Reactions with no subsystem in an organism or community that the file does not name (part 25 of 43)
Subsystem of Generated from BioCyc Pathway/Genome Database (bernardnguyen/RetSynth), a genome-scale metabolic model of an organism or community that the file does not name. It holds 8972 reactions and 2146 genes.

5196. L-serine via sodium symport (periplasm)
   Na+ [CCO-PERI-BAC] + L-serine [CCO-PERI-BAC] => Na+ [CCO-CYTOSOL] + L-serine [CCO-CYTOSOL]
   Genes: b3089

5197. 3.2.1.156-RXN
   oligosaccharide with beta-D-xylopyranosyl-(1->4)-beta-D-xylopyranosyl-(1->4)-beta-D-xylopyranose at the reducing end + H2O => beta-D-xylopyranose + oligosaccharide with beta-D-xylopyranosyl-(1->4)-alpha-D-xylopyranose at the reducing end  (CCO-CYTOSOL)
   Genes: G-15528

5198. L-Lyxose transport in via proton symport
   H+ [CCO-PERI-BAC] + L-lyxopyranose [CCO-PERI-BAC] => H+ [CCO-CYTOSOL] + L-lyxopyranose [CCO-CYTOSOL]
   Genes: b3907

5199. RXN-14968
   L-lyxopyranose => aldehydo-L-lyxose  (CCO-CYTOSOL)

5200. TRANS-RXN0-236-CPD-11897/PROTON//CPD-11897/PROTON.35.
   alpha-L-lyxopyranose [CCO-PERI-BAC] + H+ [CCO-PERI-BAC] => alpha-L-lyxopyranose [CCO-CYTOSOL] + H+ [CCO-CYTOSOL]
   Genes: b3907

5201. TRANS-RXN0-236-CPD-11897/PROTON//L-LYXOSE/PROTON.34.
   alpha-L-lyxopyranose [CCO-PERI-BAC] + H+ [CCO-PERI-BAC] => beta-L-lyxopyranose [CCO-CYTOSOL] + H+ [CCO-CYTOSOL]
   Genes: b3907

5202. TRANS-RXN0-236-CPD-11897/PROTON//CPD-15867/PROTON.35.
   alpha-L-lyxopyranose [CCO-PERI-BAC] + H+ [CCO-PERI-BAC] => L-lyxopyranose [CCO-CYTOSOL] + H+ [CCO-CYTOSOL]
   Genes: b3907

5203. TRANS-RXN0-236-L-LYXOSE/PROTON//CPD-11897/PROTON.34.
   beta-L-lyxopyranose [CCO-PERI-BAC] + H+ [CCO-PERI-BAC] => alpha-L-lyxopyranose [CCO-CYTOSOL] + H+ [CCO-CYTOSOL]
   Genes: b3907

5204. TRANS-RXN0-236-L-LYXOSE/PROTON//L-LYXOSE/PROTON.33.
   beta-L-lyxopyranose [CCO-PERI-BAC] + H+ [CCO-PERI-BAC] => beta-L-lyxopyranose [CCO-CYTOSOL] + H+ [CCO-CYTOSOL]
   Genes: b3907

5205. TRANS-RXN0-236-L-LYXOSE/PROTON//CPD-15867/PROTON.34.
   beta-L-lyxopyranose [CCO-PERI-BAC] + H+ [CCO-PERI-BAC] => L-lyxopyranose [CCO-CYTOSOL] + H+ [CCO-CYTOSOL]
   Genes: b3907

5206. TRANS-RXN0-236-CPD-15867/PROTON//CPD-11897/PROTON.35.
   L-lyxopyranose [CCO-PERI-BAC] + H+ [CCO-PERI-BAC] => alpha-L-lyxopyranose [CCO-CYTOSOL] + H+ [CCO-CYTOSOL]
   Genes: b3907

5207. TRANS-RXN0-236-CPD-15867/PROTON//L-LYXOSE/PROTON.34.
   L-lyxopyranose [CCO-PERI-BAC] + H+ [CCO-PERI-BAC] => beta-L-lyxopyranose [CCO-CYTOSOL] + H+ [CCO-CYTOSOL]
   Genes: b3907

5208. TRANS-RXN0-236-CPD-15867/PROTON//CPD-15867/PROTON.35.
   L-lyxopyranose [CCO-PERI-BAC] + H+ [CCO-PERI-BAC] => L-lyxopyranose [CCO-CYTOSOL] + H+ [CCO-CYTOSOL]
   Genes: b3907

5209. Pus7 protein, EC 5.4.99.27
   a uridine13 in tRNA => a pseudouridine13 in tRNA  (CCO-CYTOSOL)
   Genes: b2745

5210. 2.4.2.20-RXN
   diphosphate + a 2,4-dioxotetrahydropyrimidine D-ribonucleotide <=> 5,6-dihydrouracil + 5-phospho-alpha-D-ribose 1-diphosphate  (CCO-CYTOSOL)

5211. 5,6-Dihydrouracil:oxygen oxidoreductase, EC 1.3.3.7
   oxygen + 5,6-dihydrouracil => hydrogen peroxide + uracil  (CCO-CYTOSOL)

5212. 1-(5'-Phosphoribosyl)-5-amino-4-imidazolecarboxamide:pyrophosphate, EC 2.4.2.7
   5-amino-1-(5-phospho-D-ribosyl)imidazole-4-carboxamide + diphosphate <=> 5-amino-4-imidazolecarboxyamide + 5-phospho-alpha-D-ribose 1-diphosphate  (CCO-CYTOSOL)

5213. 3.5.1.88-RXN
   a [protein] N-terminal-formyl-L-methionine + H2O => an N-terminal L-methionyl-[protein] + formate  (CCO-CYTOSOL)
   Genes: b3287

5214. TRANS-RXN0-276.cp
   4-amino-4-deoxy-alpha-L-arabinopyranosyl ditrans,octacis-undecaprenyl phosphate [CCO-CYTOSOL] => 4-amino-4-deoxy-alpha-L-arabinopyranosyl ditrans,octacis-undecaprenyl phosphate [CCO-PERI-BAC]
   Genes: b4544 and b2258

5215. 4-amino-4-deoxy-L-arabinose lipid A transferase, EC 2.4.2.43
   lipid IVA + 4-amino-4-deoxy-alpha-L-arabinopyranosyl ditrans,octacis-undecaprenyl phosphate <=> lipid IIA + di-trans,octa-cis-undecaprenyl phosphate  (CCO-PERI-BAC)

5216. 4-amino-4-deoxy-L-arabinose lipid A transferase, EC 2.4.2.43
   alpha-Kdo-(2->4)-alpha-Kdo-(2->6)-lipid IVA + 4-amino-4-deoxy-alpha-L-arabinopyranosyl ditrans,octacis-undecaprenyl phosphate <=> 4'-alpha-L-Ara4N-alpha-Kdo-(2->4)-alpha-KDO-(2->6)-lipid IVA + di-trans,octa-cis-undecaprenyl phosphate  (CCO-PERI-BAC)

5217. TRANS-RXN0-531-CPD-13352//CPD-13352.21.
   4'-alpha-L-Ara4N-alpha-Kdo-(2->4)-alpha-KDO-(2->6)-lipid IVA [CCO-PERI-BAC] => 4'-alpha-L-Ara4N-alpha-Kdo-(2->4)-alpha-KDO-(2->6)-lipid IVA [CCO-EXTRACELLULAR]

5218. RXN-11884, EC 5.3.3.5
   4alpha-methyl-zymosterol <=> 4alpha-methyl-5alpha-cholesta-7,24-dien-3beta-ol  (CCO-CYTOSOL)
   Genes: AT1G20050

5219. RXN-11956, EC 1.14.13.-
   4alpha-methyl-5alpha-cholesta-7,24-dien-3beta-ol + oxygen + NADH + H+ => 4alpha-hydroxymethyl-5alpha-cholesta-7,24-dien-3beta-ol + NAD+ + H2O  (CCO-CYTOSOL)
   Genes: AT1G07420

5220. RXN-11957, EC 1.14.13.-
   4alpha-hydroxymethyl-5alpha-cholesta-7,24-dien-3beta-ol + oxygen + NADH + H+ => 4alpha-formyl-5alpha-cholesta-7,24-dien-3beta-ol + NAD+ + 2 H2O  (CCO-CYTOSOL)
   Genes: AT1G07420

5221. RXN-11958, EC 1.14.13.-
   4alpha-formyl-5alpha-cholesta-7,24-dien-3beta-ol + oxygen + NADH => 4alpha-carboxy-5alpha-cholesta-7,24-dien-3beta-ol + NAD+ + H2O  (CCO-CYTOSOL)
   Genes: AT1G07420

5222. RXN-11959, EC 1.1.1.-
   4alpha-carboxy-5alpha-cholesta-7,24-dien-3beta-ol + NAD+ <=> 5alpha-cholesta-7,24-dien-3-one + NADH + CO2  (CCO-CYTOSOL)
   Genes: (AT1G47290) or (AT2G26260)

5223. 2.4.99.8-RXN
   alpha-N-acetylneuraminyl-2,3-beta-D-galactosyl-R + CMP-N-acetyl-beta-neuraminate <=> alpha-N-acetylneuraminyl-2,8-alpha-N-acetylneuraminyl-2,3-beta-D-galactosyl-R + CMP  (CCO-CYTOSOL)

5224. ACYLPHOSPHATASE-RXN-CPD-17617/WATER//PALMITATE/Pi/PROTON.37., EC 3.6.1.7
   palmitoyl phosphate + H2O => palmitate + phosphate + H+  (CCO-CYTOSOL)
   Genes: b0968

5225. 3.2.1.53-RXN
   an N-acetyl-beta-D-galactosaminide + H2O => N-acetyl-D-galactosamine + a non glycosylated sugar acceptor  (CCO-CYTOSOL)

5226. adenine transport in via proton symport
   adenine [CCO-PERI-BAC] + H+ [CCO-PERI-BAC] => adenine [CCO-CYTOSOL] + H+ [CCO-CYTOSOL]
   Genes: b3714

5227. (+)-cubenene synthase, EC 4.2.3.63
   (2E,6E)-farnesyl diphosphate => (+)-cubenene + diphosphate  (CCO-CYTOSOL)

5228. 1.8.1.12-RXN
   trypanothione + NADP+ <=> trypanothione disulfide + NADPH + H+  (CCO-CYTOSOL)
   Genes: G-10127

5229. 2-hydroxyethylphosphonate:O2 1,2-oxidoreductase (methylphosphonate forming), EC 1.13.11.73
   2-hydroxyethylphosphonate + oxygen => methylphosphonate + hydrogencarbonate + H+  (CCO-CYTOSOL)
   Genes: Nmar_0155

5230. RXN490-3608, EC 2.4.1.-
   UDP-alpha-D-glucose + tetrahydrobiopterin => tetrahydrobiopterin-glucoside + UDP + H+  (CCO-CYTOSOL)
   Genes: G-10690

5231. inositol tetraphosphate phosphomutase
   D-myo-inositol (1,3,4,6)-tetrakisphosphate <=> D-myo-inositol (1,3,4,5)-tetrakisphosphate  (CCO-CYTOSOL)
   Genes: HS02123

5232. ATP pyrophosphate-lyase (cyclizing), EC 4.6.1.1
   ATP => cyclic-AMP + diphosphate  (CCO-CYTOSOL)
   Genes: b3806

5233. Adenosine 3',5'-phosphate 5'-nucleotidohydrolase, EC 3.1.4.53
   cyclic-AMP + H2O => H+ + AMP  (CCO-CYTOSOL)
   Genes: b3032

5234. TRANS-RXNAVI-26378
   cyclic-AMP [CCO-CYTOSOL] <=> cyclic-AMP [CCO-PERI-BAC]

5235. RXN-10121
   5-chloro-3-fluorocatechol + oxygen => 4-chloro-2-fluoromuconate + 2 H+  (CCO-CYTOSOL)
   Genes: G-11224

5236. 3.6.3.15-RXN
   Na+ [CCO-IN] + ATP [CCO-IN] + H2O [CCO-IN] <=> Na+ [CCO-OUT] + ADP [CCO-IN] + phosphate [CCO-IN] + H+ [CCO-IN]

5237. RXN-17559, EC 1.13.11.37
   hydroxyquinol + oxygen <=> 2 H+ + 2-maleylacetate  (CCO-CYTOSOL)

5238. RXN-14749, EC 2.1.1.-
   scutellarein 7-methyl ether + 2 S-adenosyl-L-methionine => salvigenin + 2 S-adenosyl-L-homocysteine + 2 H+  (CCO-CYTOSOL)

5239. (R)-Propane-1,2-diol transport via diffusion (extracellular to periplasm)
   (R)-propane-1,2-diol [CCO-CYTOSOL] => (R)-propane-1,2-diol [CCO-PERI-BAC]

5240. 11-BETA-HYDROXYSTEROID-DEHYDROGENASE-RXN, EC 1.1.1.146
   an 11-beta-hydroxysteroid + NADP+ <=> an 11-oxosteroid + NADPH + H+  (CCO-CYTOSOL)
   Genes: HS04154

5241. RXN-15186, EC 1.14.13.-
   O-aminobenzaldehyde + oxygen + NADH => anthranilate + H2O + NAD+  (CCO-CYTOSOL)

5242. RXN-17575
   butan-2-one + oxygen + NADH + H+ <=> 1-hydroxy-2-butanone + NAD+ + H2O  (CCO-CYTOSOL)
   Genes: G-44510 and G-44509 and G-44507 and G-44508

5243. ATP phosphohydrolase (monosaccharide-importing)
   beta-D-galactofuranose [CCO-PERI-BAC] + ATP [CCO-CYTOSOL] + H2O [CCO-CYTOSOL] => beta-D-galactofuranose [CCO-CYTOSOL] + ADP [CCO-CYTOSOL] + phosphate [CCO-CYTOSOL] + H+ [CCO-CYTOSOL]
   Genes: b4231 and b4485 and b4230 and b4227

5244. Cypridina-luciferin:oxygen 2-oxidoreductase(decarboxylating), EC 1.13.12.6
   cypridina luciferin + oxygen => hnu + oxidized cypridina luciferin + CO2  (CCO-CYTOSOL)

5245. rxn11717, EC 3.1.2.2
   dihomo gamma-linolenoyl-CoA + H2O => di-homo-gamma-linolenate + coenzyme A + H+  (CCO-CYTOSOL)
   Genes: YJR019C

5246. RXN-12956-CPD-13995/NAD//CPD-13996/NADH/PROTON.37., EC 1.1.1.323
   (+)-thujan-3-ol + NAD+ <=> (+)-thujan-3-one + NADH + H+  (CCO-CYTOSOL)

5247. RXN-12956-CPD-13995/NADP//CPD-13996/NADPH/PROTON.39., EC 1.1.1.323
   (+)-thujan-3-ol + NADP+ <=> (+)-thujan-3-one + NADPH + H+  (CCO-CYTOSOL)

5248. 3.3.2.9-RXN
   cis-stilbene oxide + H2O <=> (+)-(1R,2R)-1,2-diphenylethane-1,2-diol  (CCO-CYTOSOL)

5249. RXN-15210
   an E. coli osmoregulated periplasmic glucan (OPG) + an L-1-phosphatidylethanolamine => an E. coli osmoregulated periplasmic glucan with phosphotidylethanolamine substituent + a 1,2-diacyl-sn-glycerol  (CCO-PERI-BAC)
   Genes: b0815

5250. TRANS-RXN0-510
   N-acetyl-DL-methionine [CCO-PERI-BAC] + H2O [CCO-CYTOSOL] + ATP [CCO-CYTOSOL] => N-acetyl-DL-methionine [CCO-CYTOSOL] + ADP [CCO-CYTOSOL] + phosphate [CCO-CYTOSOL] + H+ [CCO-CYTOSOL]
   Genes: b0199 and b0198 and b0197

5251. CTP pyriphosphate-lyase (cyclizing), EC 4.6.1.6
   CTP <=> diphosphate + cyclic 3',5'-cytidine monophosphate  (CCO-CYTOSOL)

5252. 3.1.4.17-RXN-CPD-683/WATER//CMP/PROTON.26.
   cyclic 3',5'-cytidine monophosphate + H2O => CMP + H+  (CCO-CYTOSOL)

5253. UDPglucose:1,2-dihydroxy-9,10-anthraquinone, EC 2.4.1.103
   UDP-alpha-D-glucose + alizarin => 1-hydroxy-2-(beta-D-glucosyloxy)-9,10- anthraquinone + UDP + H+  (CCO-CYTOSOL)

5254. RXN-5105, EC 4.2.3.-
   geranyl diphosphate => alpha-thujene + diphosphate  (CCO-CYTOSOL)
   Genes: AT3G25820

5255. ATP:UDP-N-acetyl-D-glucosamine 3'-phosphotransferase, EC 2.7.1.176
   ATP + UDP-N-acetyl-alpha-D-glucosamine <=> ADP + UDP-N-acetyl-alpha-D-glucosamine 3'-phosphate + H+  (CCO-CYTOSOL)

5256. CrtL, EC 5.5.1.19
   a carotenoid psi-end group <=> a carotenoid beta-end group  (CCO-CYTOSOL)

5257. GLYCEROL-2-PHOSPHATASE-RXN[CCO-CYTOSOL]-CPD-536/WATER//GLYCEROL/Pi.40., EC 3.1.3.19
   glycerol 2-phosphate + H2O => glycerol + phosphate  (CCO-CYTOSOL)
   Genes: b2533

5258. GLYCEROL-2-PHOSPHATASE-RXN[CCO-PERI-BAC]-CPD-536/WATER//GLYCEROL/Pi.41., EC 3.1.3.19
   glycerol 2-phosphate + H2O => glycerol + phosphate  (CCO-PERI-BAC)
   Genes: b0383

5259. Benzyl-thiocyanate isomerase, EC 5.99.1.1
   benzylisothiocyanate <=> benzyl thiocyanate  (CCO-CYTOSOL)

5260. D-fuconate dehydratase, EC 4.2.1.67
   D-fuconate <=> H2O + 2-dehydro-3-deoxy-D-fuconate  (CCO-CYTOSOL)

5261. (13S)-vitexifolin A synthase, EC 4.2.3.-
   9alpha-copalyl diphosphate + H2O => 13S-vitexifolin A + diphosphate  (CCO-CYTOSOL)

5262. S-adenosyl-L-methionine:(+/-)-pavine N-methyltransferase, EC 2.1.1.300
   S-adenosyl-L-methionine + (�)-pavine => S-adenosyl-L-homocysteine + N-methylpavine + 2 H+  (CCO-CYTOSOL)

5263. H2Ot5
   H2O [CCO-PERI-BAC] <=> H2O [CCO-CYTOSOL]

5264. RXN-17623, EC 1.14.13.69
   1-butene + oxygen + NADH + H+ <=> 1,2-epoxybutane + H2O + NAD+  (CCO-CYTOSOL)

5265. RXN-14832, EC 2.1.1.292
   10-carboxy-3-deoxycarminomycin + S-adenosyl-L-methionine => 10-carboxy-13-deoxydaunorubicin + S-adenosyl-L-homocysteine + H+  (CCO-CYTOSOL)

5266. RXN-17640
   n-pentane + oxygen + NADH + H+ => 1-pentanol + NAD+ + H2O  (CCO-CYTOSOL)
   Genes: G-44569 and G-44568 and G-44567 and G-44566 and G-44565 and G-44564

5267. ALCOHOL-DEHYDROG-GENERIC-RXN-PENTANOL/NAD//CPD-9053/NADH/PROTON.35., EC 1.1.1.1
   1-pentanol + NAD+ <=> 1-pentanal + NADH + H+  (CCO-CYTOSOL)
   Genes: (b1241) or (b1478) or (cg3107) or (YGL256W) or (YMR083W) or (YMR303C) or (YOL086C) or (Rv0162c)

5268. ALCOHOL-OXIDASE-RXN-PENTANOL/OXYGEN-MOLECULE//HYDROGEN-PEROXIDE/CPD-9053.53., EC 1.1.3.13
   1-pentanol + oxygen => hydrogen peroxide + 1-pentanal  (CCO-CYTOSOL)
   Genes: G-10011

5269. DCARNCOALIG-RXN, EC 3.1.2.-
   D-carnitinyl-CoA + H2O => D-carnitine + coenzyme A + H+  (CCO-CYTOSOL)

5270. 1.1.1.226-RXN
   trans-4-hydroxycyclohexanecarboxylate + NAD+ <=> 4-oxocyclohexanecarboxylate + NADH + H+  (CCO-CYTOSOL)

5271. rxn03781, EC 3.1.8.1
   amino-parathion + H2O => H+ + diethylthiophosphate + 4-aminophenol  (CCO-CYTOSOL)

5272. RXN-15287, EC 6.1.2.2
   carbamoyl phosphate + kanamycin B + ATP + H2O => 6''-O-carbamoylkanamycin B + AMP + diphosphate + phosphate + H+  (CCO-CYTOSOL)
   Genes: G-15022

5273. Glycolate transport via proton symport
   H+ [CCO-PERI-BAC] + glycolate [CCO-PERI-BAC] => H+ [CCO-CYTOSOL] + glycolate [CCO-CYTOSOL]
   Genes: (b2975) or (b3603)

5274. L-leucine transport via diffusion (extracellular to periplasm)
   L-leucine [CCO-OUT] => L-leucine [CCO-IN]

5275. Cotransport of L-leucine and H+
   2 L-leucine [CCO-OUT] + 2 H+ [CCO-OUT] <=> 2 L-leucine [CCO-IN] + 2 H+ [CCO-IN]

5276. RXN-16745, EC 2.8.3.23
   hydrocaffeoyl-CoA + trans-caffeate <=> hydrocaffeate + trans-caffeoyl-CoA  (CCO-CYTOSOL)

5277. RXN-7842, EC 2.3.1.153
   pelargonidin-3,5-di-O-beta-D-glucoside + trans-caffeoyl-CoA <=> pelargonidin-3,5-diglucoside-5-O-caffeoylglucoside + coenzyme A  (CCO-CYTOSOL)
   Genes: G-9308

5278. 4.3.1.22-RXN
   L-dopa + NADH + H+ <=> hydrocaffeate + NAD+ + ammonium  (CCO-CYTOSOL)

5279. RXN-15757, EC 5.4.99.-
   all-trans-geranylfarnesol => scalar-17(25)-en-19-ol  (CCO-CYTOSOL)
   Genes: G-15243

5280. RXN-12594-4-HYDROXY-BUTYRYL-COA/NADH/PROTON//CPD-13555/CO-A/NAD.54.
   4-hydroxybutanoyl-CoA + NADH + H+ <=> 4-hydroxybutyraldehyde + coenzyme A + NAD+  (CCO-CYTOSOL)

5281. RXN-12595-CPD-13555/NADH/PROTON//CPD-13560/NAD.37., EC 1.1.1.-
   4-hydroxybutyraldehyde + NADH + H+ <=> 1,4-butanediol + NAD+  (CCO-CYTOSOL)

5282. RXN-12595-CPD-13555/NADPH/PROTON//CPD-13560/NADP.39., EC 1.1.1.-
   4-hydroxybutyraldehyde + NADPH + H+ <=> 1,4-butanediol + NADP+  (CCO-CYTOSOL)

5283. RXN-12594-4-HYDROXY-BUTYRYL-COA/NADPH/PROTON//CPD-13555/CO-A/NADP.56.
   4-hydroxybutanoyl-CoA + NADPH + H+ <=> 4-hydroxybutyraldehyde + coenzyme A + NADP+  (CCO-CYTOSOL)

5284. (2S)-Flavan-4-ol:NADP+ 4-oxidoreductase, EC 1.1.1.234
   H+ + NADPH + (2S)-flavanone => NADP+ + (2S)-flavan-4-ol  (CCO-CYTOSOL)

5285. GDP phosphohydrolase, EC 3.6.1.42
   GDP + H2O => H+ + GMP + phosphate  (CCO-CYTOSOL)
   Genes: (b1134) or () or (BSU30630) or (HS09501)

5286. PIt6
   H+ [CCO-PERI-BAC] + phosphate [CCO-PERI-BAC] => H+ [CCO-CYTOSOL] + phosphate [CCO-CYTOSOL]
   Genes: (b3493) or (b2987)

5287. RXN-16767
   NADH <=> 1,6-dihydro-beta-NAD  (CCO-CYTOSOL)

5288. RXN-16774, EC 1.6.3.5
   1,6-dihydro-beta-NAD + H+ + oxygen <=> NAD+ + hydrogen peroxide  (CCO-CYTOSOL)
   Genes: G66-32717

5289. RXN-2121, EC 1.1.1.-
   18-hydroxyoleoyl-CoA + NADP+ <=> 18-oxo-oleoyl-CoA + NADPH + H+  (CCO-CYTOSOL)

5290. RXN-2122, EC 1.2.1.-
   18-oxo-oleoyl-CoA + NADP+ + H2O <=> omega-carboxy-(9Z)-octadec-9-enoyl-CoA + NADPH + 2 H+  (CCO-CYTOSOL)

5291. sodium proton antiporter (H:NA is 2) (periplasm)
   Na+ [CCO-CYTOSOL] + 2 H+ [CCO-PERI-BAC] => Na+ [CCO-PERI-BAC] + 2 H+ [CCO-CYTOSOL]
   Genes: b0019

5292. RXN-8419, EC 4.2.3.-
   (2E,6E)-farnesyl diphosphate => isobazzanene + diphosphate  (CCO-CYTOSOL)
   Genes: AT5G44630

5293. 2-nitroimidazole nitrohydrolase, EC 3.5.99.9
   2-nitroimidazole + H2O => 1,3-dihydro-2H-imidazol-2-one + nitrite + H+  (CCO-CYTOSOL)
   Genes: G-15254

5294. UDPglucosamine 4-epimerase, EC 5.1.3.16
   UDP-alpha-D-glucosamine <=> UDP-alpha-D-galactosamine  (CCO-CYTOSOL)

5295. N-acetylphosphatidylethanolamine phosphatidohydrolase, EC 3.1.4.54
   an N-acylphosphatidylethanolamine + H2O => an N-acylethanolamine + a 1,2-diacyl-sn-glycerol 3-phosphate + H+  (CCO-CYTOSOL)
   Genes: HS14850

5296. D-galactonate transport via proton symport (periplasm)
   H+ [CCO-PERI-BAC] + D-galactonate [CCO-PERI-BAC] => H+ [CCO-CYTOSOL] + D-galactonate [CCO-CYTOSOL]

5297. RXN-7893, EC 1.14.99.-
   9'-cis-neoxanthin + oxygen => grasshopper ketone + 5,6-epoxy-3-hydroxy-12'-apo-beta-caroten-12'-al  (CCO-CYTOSOL)
   Genes: AT3G63520

5298. sodium transport out via ABC system, EC 3.6.3.-
   ADP [CCO-IN] + phosphate [CCO-IN] + 4 Na+ [CCO-OUT] + H+ [CCO-IN] <=> ATP [CCO-IN] + H2O [CCO-IN] + 4 Na+ [CCO-IN]

5299. 2.3.1.173-RXN
   4-coumaroyl-CoA + a flavonol 3-O-(beta-D-glucosyl-(1->2)-beta-D-glucosyl (1->2)-beta-D-glucoside) <=> coenzyme A + a flavonol 3-O-(6-(4-coumaroyl)-beta-D glucosyl-(1->2)-beta-D-glucosyl-(1->2)-beta-D-glucoside)  (CCO-CYTOSOL)

5300. potassium sodium antiporter
   K+ [CCO-EXTRACELLULAR] + Na+ [CCO-CYTOSOL] => K+ [CCO-CYTOSOL] + Na+ [CCO-EXTRACELLULAR]
   Genes: (G-11147) or (G-11148) or (G-11149) or (G-11150)

5301. 1.13.11.48-RXN
   oxygen + 3-hydroxy-2-methyl-1H-quinolin-4-one => carbon monoxide + N-acetylanthranilate  (CCO-CYTOSOL)

5302. alkene epoxygenase, EC 1.14.13.69
   propene + oxygen + NADH + H+ => 1,2-epoxypropane + H2O + NAD+  (CCO-CYTOSOL)

5303. RXN-17584, EC 4.4.1.23
   coenzyme M + 1,2-epoxypropane => 2-hydroxypropyl-CoM  (CCO-CYTOSOL)
   Genes: G-44535

5304. RXN-17617, EC 3.3.2.10
   1,2-epoxypropane + H2O => propane-1,2-diol  (CCO-CYTOSOL)

5305. 5-ALPHA-HYDROXYSTEROID-DEHYDRATASE-RXN, EC 4.2.1.62
   5-alpha-ergosta-7, 22-diene-3-beta,5-diol <=> H2O + ergosterol  (CCO-CYTOSOL)

5306. RXN-14252
   ergosterol + UV light => vitamin D2  (CCO-CYTOSOL)

5307. RXN-16975, EC 2.4.1.173
   UDP-alpha-D-glucose + ergosterol => ergosterol 3-O-beta-D-glucoside + UDP + H+  (CCO-CYTOSOL)
   Genes: (AT3G07020) or (G-12498)

5308. 3 beta-hydroxy-7,12-diketocholanate, EC 1.1.1.393
   3 beta-hydroxy-7,12-diketocholanate + NADP+ <=> dehydrocholate + NADPH + H+  (CCO-CYTOSOL)

5309. Xanthine ion-coupled transport
   xanthine [CCO-EXTRACELLULAR] + H+ [CCO-EXTRACELLULAR] => xanthine [CCO-CYTOSOL] + H+ [CCO-CYTOSOL]
   Genes: G-11284

5310. hydroxymethylfurfural reductase (NADPH) activity, EC 1.1.3.-
   2,5-bis-hydroxymethylfuran + oxygen => 5-hydroxymethylfurfural + hydrogen peroxide  (CCO-CYTOSOL)
   Genes: MPQ_0130

5311. hydroxymethylfurfural reductase (NADH) activity
   2,5-bis-hydroxymethylfuran + NAD+ <=> 5-hydroxymethylfurfural + NADH + H+  (CCO-CYTOSOL)

5312. RXN-15851, EC 1.1.3.47
   5-hydroxymethylfurfural + 3 oxygen + 2 H2O => furan-2,5-dicarboxylate + 3 hydrogen peroxide + 2 H+  (CCO-CYTOSOL)
   Genes: MPQ_0130

5313. RXN-15395, EC 1.14.13.194
   phylloquinone + NADPH + H+ + oxygen => omega-hydroxyphylloquinone + NADP+ + H2O  (CCO-CYTOSOL)

5314. 3.1.2.18-RXN-PENTANOYLCOA-CPD/WATER//VALERATE/CO-A/PROTON.45.
   pentanoyl-CoA + H2O => pentanoate + coenzyme A + H+  (CCO-CYTOSOL)
   Genes: (G-9360) or (b0452) or (b1253)

5315. 2-oxoglutarate transport in via proton symport
   H+ [CCO-PERI-BAC] + 2-oxoglutarate [CCO-PERI-BAC] => H+ [CCO-CYTOSOL] + 2-oxoglutarate [CCO-CYTOSOL]
   Genes: b2587

5316. R09840, EC 3.1.2.-
   phenylacetyl-CoA + H2O => phenylacetate + coenzyme A + H+  (CCO-CYTOSOL)
   Genes: b1396

5317. (S)-piperidine-2-carboxamide amidohydrolase, EC 3.5.1.101
   L-proline amide + H2O <=> L-proline + ammonium  (CCO-CYTOSOL)
   Genes: G-11460

5318. RXN-10434, EC 6.3.-.-
   indole-3-acetate + L-proline + ATP => H+ + indole-3-acetyl-proline + AMP + diphosphate  (CCO-CYTOSOL)
   Genes: (AT4G27260) or (AT4G37390)

5319. 5,12-dihydroxanthommatin:NAD+ oxidoreductase, EC 1.3.1.41
   NAD+ + 5,12-dihydroxanthommatin <=> H+ + NADH + xanthommatin  (CCO-CYTOSOL)

5320. TRANS-RXN-244[CCO-PM-BAC-NEG]-SUCROSE/PROTON//SUCROSE/PROTON.47.
   sucrose [CCO-PERI-BAC] + H+ [CCO-PERI-BAC] => sucrose [CCO-CYTOSOL] + H+ [CCO-CYTOSOL]

5321. TRANS-RXN-244[CCO-EXTRACELLULAR-CCO-CYTOSOL]-SUCROSE/PROTON//SUCROSE/PROTON.62.
   sucrose [CCO-EXTRACELLULAR] + H+ [CCO-EXTRACELLULAR] => sucrose [CCO-CYTOSOL] + H+ [CCO-CYTOSOL]
   Genes: (AT1G22710) or (AT1G71880)

5322. 1.14.13.67-RXN
   quinine + oxygen + NADPH + H+ => 3-hydroxyquinine + H2O + NADP+  (CCO-CYTOSOL)
   Genes: HS08544

5323. oroxylin A 7-O-glucuronidase, EC 3.2.1.167
   oroxylin A 7-O-beta-D-glucuronate + H2O => oroxylin A + D-glucopyranuronate  (CCO-CYTOSOL)

5324. RXN0-7185
   L-methionine-(R)-S-oxide [CCO-PERI-BAC] + H2O [CCO-CYTOSOL] + ATP [CCO-CYTOSOL] => L-methionine-(R)-S-oxide [CCO-CYTOSOL] + phosphate [CCO-CYTOSOL] + H+ [CCO-CYTOSOL] + ADP [CCO-CYTOSOL]
   Genes: b0199 and b0198 and b0197

5325. proton transport via diffusion (extracellular to periplasm)
   ferric dicitrate [CCO-EXTRACELLULAR] => ferric dicitrate [CCO-PERI-BAC]
   Genes: b3005 and b3006 and b1252 and b4291

5326. Fe(III)dicitrate-ABC transport, EC 3.6.3.34
   ATP [CCO-CYTOSOL] + ferric dicitrate [CCO-PERI-BAC] + H2O [CCO-CYTOSOL] => ADP [CCO-CYTOSOL] + phosphate [CCO-CYTOSOL] + ferric dicitrate [CCO-CYTOSOL] + H+ [CCO-CYTOSOL]
   Genes: b4287 and b4289 and b4288 and b4290

5327. TRANS-RXN-273
   2-nitroimidazole [CCO-CYTOSOL] => 2-nitroimidazole [CCO-PERI-BAC]
   Genes: b1791

5328. RXN-14129, EC 3.5.4.1
   H+ + 5-fluorocytosine + H2O => 5-fluorouracil + ammonium  (CCO-CYTOSOL)
   Genes: (G-43837) or (YPR062W)

5329. L-proline transport in via proton symport
   H+ [CCO-PERI-BAC] + L-proline [CCO-PERI-BAC] => H+ [CCO-CYTOSOL] + L-proline [CCO-CYTOSOL]
   Genes: b4111

5330. isopiperitenone delta-isomerase, EC 5.3.3.11
   (-)-isopiperitenone <=> piperitenone  (CCO-CYTOSOL)

5331. alpha-terpinene synthase, EC 4.2.3.115
   geranyl diphosphate => alpha-terpinene + diphosphate  (CCO-CYTOSOL)
   Genes: (AG4) or (G-9788)

5332. FAEES, EC 3.1.1.67
   a long-chain-fatty-acyl ethyl ester + H2O => a long-chain fatty acid + ethanol + H+  (CCO-CYTOSOL)
   Genes: (HS10576) or (HS11616) or (b4190) or (b3412)

5333. RXN0-1684.ce
   ferric dicitrate [CCO-EXTRACELLULAR] => ferric dicitrate [CCO-CYTOSOL]
   Genes: (G-10708) or (G-10697)

5334. N-[(R)-pantothenoyl]-L-cysteine carboxy-lyase, EC 4.1.1.30
   H+ + N-[(R)-pantothenoyl]-L-cysteine <=> pantetheine + CO2  (CCO-CYTOSOL)

5335. 3.1.4.39-RXN
   1-alkyl-sn-glycero-3-phosphoethanolamine + H2O => ethanolamine + a 1-alkyl-sn-glycerol 3-phosphate + H+  (CCO-CYTOSOL)
   Genes: HS06258

5336. (+)-alpha-pinene synthase, EC 4.2.3.121
   geranyl diphosphate => (+)-alpha-pinene + diphosphate  (CCO-CYTOSOL)
   Genes: G-9784

5337. 2,5-diamino-6-ribosylamino-4(3H)-pyrimidinone 5'-phosphate reductase (nadph), EC 1.1.1.302
   2,5-diamino-6-(5-phospho-D-ribitylamino)pyrimidin-4(3H)-one + NADP+ <=> 2,5-diamino-6-(5-phospho-D-ribosylamino)pyrimidin-4(3H)-one + NADPH + H+  (CCO-CYTOSOL)

5338. RXN0-279, EC 3.13.1.-
   3-sulfinoalanine + H2O => H+ + L-alanine + sulfite  (CCO-CYTOSOL)
   Genes: (b2810) or (b1680)

5339. ABC-27-RXN[CCO-PERI-BAC-CCO-IN]-ATP/Pi/WATER//ADP/Pi/PROTON.49., EC 3.6.3.27
   ATP [CCO-IN] + phosphate [CCO-PERI-BAC] + H2O [CCO-IN] => ADP [CCO-IN] + 2 phosphate [CCO-IN] + H+ [CCO-IN]

5340. ABC-27-RXN[CCO-PM-BAC-NEG]-ATP/Pi/WATER//ADP/Pi/PROTON.44., EC 3.6.3.27
   ATP [CCO-CYTOSOL] + phosphate [CCO-PERI-BAC] + H2O [CCO-CYTOSOL] => ADP [CCO-CYTOSOL] + 2 phosphate [CCO-CYTOSOL] + H+ [CCO-CYTOSOL]
   Genes: b3725 and b3726 and b3727 and b3728

5341. RXN-16001, EC 1.1.1.381
   L-allo-threonine + NADP+ => aminoacetone + CO2 + NADPH  (CCO-CYTOSOL)
   Genes: b1539

5342. RXN-17903-CPD-14320/NADH/OXYGEN-MOLECULE/PROTON//CPD-14321/CARBON-DIOXIDE/NAD/WATER.74., EC 1.14.13.217
   protodeoxyviolaceinate + NADH + 2 oxygen + 2 H+ => proviolacein + CO2 + NAD+ + 2 H2O  (CCO-CYTOSOL)
   Genes: G-15145

5343. RXN-17903-CPD-14320/NADPH/OXYGEN-MOLECULE/PROTON//CPD-14321/CARBON-DIOXIDE/NADP/WATER.76., EC 1.14.13.217
   protodeoxyviolaceinate + NADPH + 2 oxygen + 2 H+ => proviolacein + CO2 + NADP+ + 2 H2O  (CCO-CYTOSOL)
   Genes: G-15145

5344. 3.1.6.7-RXN
   cellulose polysulfate + 2 H2O => 6-O-sulfate cellulose + 2 sulfate + 2 H+  (CCO-CYTOSOL)

5345. Transport of fosmidomycin
   fosmidomycin [CCO-CYTOSOL] + H+ [CCO-PERI-BAC] => fosmidomycin [CCO-PERI-BAC] + H+ [CCO-CYTOSOL]
   Genes: b0479

5346. S-Succinylglutathione hydrolase, EC 3.1.2.13
   H2O + S-succinylglutathione => H+ + succinate + glutathione  (CCO-CYTOSOL)

5347. (2E,6E)-farnesyl-diphosphate diphosphate-lyase (cyclizing, Delta6-protoilludene-forming), EC 4.2.3.135
   (2E,6E)-farnesyl diphosphate => delta6-protoilludene + diphosphate  (CCO-CYTOSOL)

5348. Sulfate-ABC transport, EC 3.6.3.25
   sulfate [CCO-PERI-BAC] + H2O [CCO-CYTOSOL] + ATP [CCO-CYTOSOL] => sulfate [CCO-CYTOSOL] + phosphate [CCO-CYTOSOL] + ADP [CCO-CYTOSOL] + H+ [CCO-CYTOSOL]
   Genes: (b3917 and b2423 and b2424 and b2422) or (b2424 and b2423 and b2422 and b2425)

5349. (2E,6E)-farnesyl-diphosphate diphosphate-lyase (cyclizing, 5-epi-alpha-selinene-forming), EC 4.2.3.90
   (2E,6E)-farnesyl diphosphate => 5-epi-alpha-selinene + diphosphate  (CCO-CYTOSOL)

5350. RXN-17924
   ADP + a [DNA ligase]-L-lysine => a [DNA ligase]-N6-(5'-adenylyl)-L-lysine + phosphate + H+  (CCO-CYTOSOL)

5351. RXN-14659, EC 2.1.1.-
   S-adenosyl-L-methionine + cirsiliol => H+ + S-adenosyl-L-homocysteine + cirsilineol  (CCO-CYTOSOL)
   Genes: G-16062

5352. RXN-8598, EC 4.2.3.-
   (2E,6E)-farnesyl diphosphate => (+)-alpha-amorphene + diphosphate  (CCO-CYTOSOL)
   Genes: (AG4) or (AG5)

5353. 2.4.1.39-RXN
   UDP-N-acetyl-alpha-D-glucosamine + estradiol-17-alpha-3-D-glucuronoside <=> 17-alpha-(N-acetyl-alpha-D-glucosaminyl)estradiol 3-D-glucuronoside + UDP + H+  (CCO-CYTOSOL)

5354. (R)-Acetoin:NAD+ oxidoreductase, EC 1.1.1.-
   diacetyl + NADPH + H+ => acetoin + NADP+  (CCO-CYTOSOL)
   Genes: G-10079

5355. (3S)-2,3-epoxy-2,3-dihydrosqualene mutase (cyclizing, baccharis-oxide-forming), EC 5.4.99.51
   (3S)-2,3-epoxy-2,3-dihydrosqualene <=> baccharis oxide  (CCO-CYTOSOL)

5356. Ammonia transport via diffusion
   ammonium [CCO-PERI-BAC] => ammonium [CCO-CYTOSOL]
   Genes: b0451

5357. RXN-11820-CPD-7835/HYDROGEN-PEROXIDE//CPD-8474/WATER.43., EC 1.11.2.4
   pentacosanoate + hydrogen peroxide <=> 2-hydroxypentacosanoate + H2O  (CCO-CYTOSOL)
   Genes: BSU02100

5358. RXN-11820-CPD-7834/HYDROGEN-PEROXIDE//CPD-8470/WATER.43., EC 1.11.2.4
   tricosanoate + hydrogen peroxide <=> 2-hydroxytricosanoate + H2O  (CCO-CYTOSOL)
   Genes: BSU02100

5359. 2.4.1.68-RXN
   GDP-beta-L-fucose + N4-{N-acetyl-beta-D-glucosaminyl-(1,2)-alpha-D-mannosyl-(1,3)-[N-acetyl-beta-D-glucosaminyl-(1,2)-alpha-D-mannosyl-(1,6)]-beta-D-mannosyl-(1,4)-N-acetyl-beta-D-glucosaminyl-(1,4)-N-acetyl-beta-D-glucosaminyl}-protein-L-asparagine <=> an N4-{N-acetyl-beta-D-glucosaminyl-(1,2)-alpha-D-mannosyl-(1,3)-[N-acetyl-beta-D-glucosaminyl-(1,2)-alpha-D-mannosyl-(1,6)]-beta-D-mannosyl-(1,4)-N-acetyl-beta-D-glucosaminyl-(1,4)-[alpha-L-fucosyl-(1,6)]-N-acetyl-beta-D-glucosaminyl}-L-asparagine-[protein] + H+ + GDP  (CCO-CYTOSOL)

5360. Nicotinate D-ribonucleotide phosphohydrolase, EC 3.1.3.5
   beta-nicotinate D-ribonucleotide + H2O => beta-D-ribosylnicotinate + phosphate  (CCO-CYTOSOL)

5361. 5beta-Cholestan-3-one:NADP+ 4,5-oxidoreductase, EC 1.3.1.3
   5beta-cholestan-3-one + NADP+ <=> H+ + cholest-4-en-3-one + NADPH  (CCO-CYTOSOL)

5362. RXN-17644, EC 1.14.13.141
   cholest-4-en-3-one + 3 NADH + 2 H+ + 3 oxygen => (25S)-3-oxocholest-4-en-26-oate + 3 NAD+ + 4 H2O  (CCO-CYTOSOL)
   Genes: (RHA1_ro09002 and RHA1_ro04679) or (Rv3571 and Rv3545c)

5363. RXN-17649, EC 1.14.13.221
   cholest-4-en-3-one + 3 oxygen + 3 NADPH + 2 H+ => (25R)-3-oxocholest-4-en-26-oate + 4 H2O + 3 NADP+  (CCO-CYTOSOL)
   Genes: Rv3518c

5364. 5alpha-cholestan-3-one:NADP+ delta7-oxidoreductase, EC 1.3.1.22
   5alpha-cholestan-3-one + NADP+ <=> cholest-4-en-3-one + NADPH + H+  (CCO-CYTOSOL)
   Genes: (HS07261) or (HS00619)

5365. N-Acetylindoxyl:oxygen oxidoreductase, EC 1.7.3.2
   oxygen + N-acetylindoxyl => H2O + N-acetylisatin  (CCO-CYTOSOL)

5366. N-Phosphocreatine hydrolase, EC 3.9.1.1
   H2O + creatine-phosphate => phosphate + creatine  (CCO-PERI-BAC)
   Genes: b0383

5367. RXN-17971
   tetracycline + oxygen + NADPH => 3-[(2Z,4Z)-5-carbamoyl-3-(dimethylamino)-4-hydroxypenta-2,4-dien-1-yl]-1,8-dihydroxy-4-methylnaphthalene-2-carboxylate + NADP+ + 2 H2O + 2 carbon monoxide  (CCO-CYTOSOL)

5368. RXN-17972
   3-[(2Z,4Z)-5-carbamoyl-3-(dimethylamino)-4-hydroxypenta-2,4-dien-1-yl]-1,8-dihydroxy-4-methylnaphthalene-2-carboxylate + H+ <=> (2Z)-4-{9,10-dihydroxy-5-methyl-1-oxo-3H,4H-naphtho[2,3-c]pyran-3-yl}-4-(dimethylamino)-3-hydroxybut-2-enamide  (CCO-CYTOSOL)

5369. (3S)-2,3-epoxy-2,3-dihydrosqualene hydro-lyase (lupan-3beta,20-diol forming), EC 4.2.1.128
   (3S)-2,3-epoxy-2,3-dihydrosqualene + H2O => lupan-3beta,20-diol  (CCO-CYTOSOL)
   Genes: AT1G78970

5370. Sinapate:CoA ligase (AMP-forming), EC 6.2.1.12
   sinapate + coenzyme A + ATP => sinapoyl-CoA + AMP + diphosphate  (CCO-CYTOSOL)
   Genes: (AT3G21230) or (G-11568)

5371. 2.3.1.106-RXN
   2-hydroxymalonate + sinapoyl-CoA <=> sinapoyltartronate + coenzyme A  (CCO-CYTOSOL)

5372. 2-Aminomuconate aminohydrolase
   H+ + sinapoyl-CoA + NADPH <=> sinapaldehyde + NADP+ + coenzyme A  (CCO-CYTOSOL)
   Genes: AT1G15950

5373. loganate:oxygen oxidoreductase (ring cleaving), EC 1.3.3.9
   loganate + NADPH + H+ + oxygen => NADP+ + 2 H2O + secologanate  (CCO-CYTOSOL)

5374. S-adenosyl-L-methionine:secologanate 11-O-methyltransferase, EC 2.1.1.50
   secologanate + S-adenosyl-L-methionine => S-adenosyl-L-homocysteine + secologanin  (CCO-CYTOSOL)

5375. 4.3.3.4-RXN
   dopamine + secologanin <=> H2O + deacetylipecoside  (CCO-CYTOSOL)

5376. 3.5.1.93-RXN
   (7R)-7-(4-carboxybutanamido)cephalosporanate + H2O <=> (7R)-7 aminocephalosporanate + glutarate  (CCO-CYTOSOL)

5377. Glutarate:CoA ligase (ADP-forming), EC 6.2.1.6
   coenzyme A + glutarate + ATP => glutaryl-CoA + phosphate + ADP  (CCO-CYTOSOL)

5378. RXN-17526
   phosphonoformate => phosphonate + CO2  (CCO-CYTOSOL)

5379. enterobacterial common antigen transferase (flippase, cytoplasm to periplasm)
   N-acetyl-alpha-D-fucosyl-(1->4)-N-acetyl-beta-D-mannosaminouronyl-(1->4)-N-acetyl-alpha-D-glucosaminyl-diphospho-ditrans,octacis-undecaprenol [CCO-CYTOSOL] => N-acetyl-alpha-D-fucosyl-(1->4)-N-acetyl-beta-D-mannosaminouronyl-(1->4)-N-acetyl-alpha-D-glucosaminyl-diphospho-ditrans,octacis-undecaprenol [CCO-PERI-BAC]
   Genes: b3792

5380. ATP:streptomycin 3''-phosphotransferase, EC 2.7.1.87
   streptomycin + ATP <=> H+ + streptomycin 3''-phosphate + ADP  (CCO-CYTOSOL)

5381. RXN-8217, EC 1.14.99.-
   torulene + oxygen => 4-ketotorulene + H2O  (CCO-CYTOSOL)
   Genes: G-9538

5382. RXN-14264, EC 1.3.8.4
   isovaleryl-CoA + FAD + H+ <=> 3-methylcrotonyl-CoA + FADH2  (CCO-CYTOSOL)

5383. (S)-benzoin:NADP+ oxidoreductase, EC 1.1.1.320
   (S)-benzoin + NADP+ <=> benzil + NADPH + H+  (CCO-CYTOSOL)
   Genes: G-14834

5384. (R)-benzoin:NADP+ oxidoreductase, EC 1.1.1.321
   (R)-benzoin + NADP+ <=> benzil + NADPH + H+  (CCO-CYTOSOL)

5385. 3.5.5.5-RXN
   2 H2O + 4-chlorophenylacetonitrile <=> ammonium + 4-chlorophenylacetate  (CCO-CYTOSOL)

5386. 1.14.12.9-RXN
   4-chlorophenylacetate + NADH + oxygen => 3,4-dihydroxyphenylacetate + chloride + NAD+  (CCO-CYTOSOL)

5387. D-Malate transport via proton symport (2 H) (periplasm)
   (R)-malate [CCO-PERI-BAC] + 2 H+ [CCO-PERI-BAC] => (R)-malate [CCO-CYTOSOL] + 2 H+ [CCO-CYTOSOL]
   Genes: b3528

5388. (R)-Malate hydro-lyase, EC 4.2.1.31
   (R)-malate <=> H2O + maleate  (CCO-CYTOSOL)

5389. 5-epiaristolochene 1,3-dihydroxylase, EC 1.14.13.119
   (+)-5-epi-aristolochene + 2 NADPH + 2 H+ + 2 oxygen => capsidiol + 2 NADP+ + 2 H2O  (CCO-CYTOSOL)
   Genes: EAH

5390. 1.8.3.5-RXN
   H2O + oxygen + S-prenyl-L-cysteine => 3-methyl-2-butenal + hydrogen peroxide + L-cysteine  (CCO-CYTOSOL)

5391. NAD+ glycohydrolase, EC 3.2.2.5
   NAD+ + H2O => ADP-D-ribose + nicotinamide + H+  (CCO-CYTOSOL)
   Genes: () or (M5005_Spy0139)

5392. inositol-1,3,4-trisphosphate 4-phosphatase, EC 3.1.3.66
   D-myo-inositol (1,3,4)-trisphosphate + H2O => D-myo-inositol (1,3)-bisphosphate + phosphate  (CCO-CYTOSOL)
   Genes: (HS00551) or (HS03227)

5393. RXN-13397, EC 1.14.13.121
   (-)-vetispiradiene + 2 NADPH + 2 H+ + 2 oxygen => solavetivone + 2 NADP+ + 3 H2O  (CCO-CYTOSOL)
   Genes: G-12337

5394. Pregnenolone:NAD+ 3-oxidoreductase
   pregnenolone + NAD+ <=> progesterone + NADH + H+  (CCO-CYTOSOL)
   Genes: G-10901

5395. Ketosteroid,NADPH:oxygen oxidoreductase (20-hydroxylating,, EC 1.14.13.54
   progesterone + NADPH + H+ + oxygen => testosterone acetate + NADP+ + H2O  (CCO-CYTOSOL)

5396. 3.2.1.77-RXN-CPD-16180/WATER//16-Alpha-D-Mannan-Backbones/CPD-12601.55.
   a (1->4)-beta-D-mannooligosaccharide + H2O => a 1,6-alpha-D-mannan backbone + beta-D-mannopyranose  (CCO-CYTOSOL)

5397. 3.2.1.77-RXN-CPD-16180/WATER//16-Alpha-D-Mannan-Backbones/CPD-13559.55.
   a (1->4)-beta-D-mannooligosaccharide + H2O => a 1,6-alpha-D-mannan backbone + alpha-D-mannopyranose  (CCO-CYTOSOL)

5398. 3.2.1.77-RXN-CPD-16180/WATER//16-Alpha-D-Mannan-Backbones/CPD-15373.55.
   a (1->4)-beta-D-mannooligosaccharide + H2O => a 1,6-alpha-D-mannan backbone + aldehydo-D-mannose  (CCO-CYTOSOL)

5399. 3.2.1.77-RXN-CPD-16180/WATER//16-Alpha-D-Mannan-Backbones/MANNOSE.53.
   a (1->4)-beta-D-mannooligosaccharide + H2O => a 1,6-alpha-D-mannan backbone + D-mannose  (CCO-CYTOSOL)

5400. 3.2.1.77-RXN-Mannan/WATER//16-Alpha-D-Mannan-Backbones/CPD-12601.52.
   a beta-1,4-mannan + H2O => a 1,6-alpha-D-mannan backbone + beta-D-mannopyranose  (CCO-CYTOSOL)

5401. 3.2.1.77-RXN-Mannan/WATER//16-Alpha-D-Mannan-Backbones/CPD-13559.52.
   a beta-1,4-mannan + H2O => a 1,6-alpha-D-mannan backbone + alpha-D-mannopyranose  (CCO-CYTOSOL)

5402. 3.2.1.77-RXN-Mannan/WATER//16-Alpha-D-Mannan-Backbones/CPD-15373.52.
   a beta-1,4-mannan + H2O => a 1,6-alpha-D-mannan backbone + aldehydo-D-mannose  (CCO-CYTOSOL)

5403. 3.2.1.77-RXN
   a beta-1,4-mannan + H2O => a 1,6-alpha-D-mannan backbone + D-mannose  (CCO-CYTOSOL)

5404. RXN-15170, EC 2.7.1.204
   an [HPr protein]-Npi-phospho-L-histidine [CCO-IN] + alpha-D-galactose [CCO-OUT] => alpha-D-galactose 6-phosphate [CCO-IN] + an [HPr]-L-histidine [CCO-IN]

5405. RXN-17562
   ATP + coenzyme A + marinolic acid C => marinoloyl-CoA C + AMP + diphosphate  (CCO-CYTOSOL)
   Genes: G-44504

5406. RXN-17563, EC 2.3.1.-
   marinoloyl-CoA C + holothin <=> thiomarinol C + coenzyme A  (CCO-CYTOSOL)
   Genes: G-44505

5407. phosphate transport via diffusion (extracellular to periplasm)
   phosphate [CCO-CYTOSOL] => phosphate [CCO-PERI-BAC]
   Genes: b4020

5408. RXN-10976, EC 3.6.1.52
   3,5-bisdiphosphoinositol-1D-myo-inositol 2,3,4,6-tetrakisphosphate + H2O <=> 1D-myo-inositol 3-diphosphate 1,2,4,5,6-pentakisphosphate + phosphate  (CCO-CYTOSOL)
   Genes: HS03602

5409. RXN-10978, EC 3.6.1.52
   1D-myo-inositol 3-diphosphate 1,2,4,5,6-pentakisphosphate + H2O <=> phytate + phosphate + 2 H+  (CCO-CYTOSOL)
   Genes: HS03602

5410. RXN-10942, EC 3.1.3.62
   phytate + H2O => D-myo-inositol (1,2,3,5,6) pentakisphosphate + phosphate  (CCO-CYTOSOL)
   Genes: HS03025

5411. RXN-10977, EC 3.6.1.52
   1D-myo-inositol 1-diphosphate 2,3,4,5,6-pentakisphosphate + H2O <=> phytate + phosphate + H+  (CCO-CYTOSOL)
   Genes: HS03602

5412. myo-Inositol-hexakisphosphate 3-phosphohydrolase, EC 3.1.3.62
   phytate + H2O => a D myo-inositol penta kis phosphate + phosphate  (CCO-CYTOSOL)
   Genes: HS03025

5413. RXN-7186, EC 2.7.1.140
   1D-myo-inositol (1,2,3,4,6)-pentakisphosphate + ATP <=> H+ + phytate + ADP  (CCO-CYTOSOL)
   Genes: (AT5G61760) or (AT5G07370)

5414. 3.1.3.72-RXN, EC 3.1.3.62
   phytate + H2O => 1D-myo-inositol (1,2,3,4,6)-pentakisphosphate + phosphate  (CCO-CYTOSOL)
   Genes: HS03025

5415. RXN-7185, EC 2.7.1.-
   D-myo-inositol (1,3,4,6)-tetrakisphosphate + ATP <=> H+ + 1D-myo-inositol (1,2,3,4,6)-pentakisphosphate + ADP  (CCO-CYTOSOL)
   Genes: AT5G42810

5416. 3-phytase, EC 3.1.3.62
   phytate + H2O => D-myo-inositol 1,3,4,5,6-pentakisphosphate + phosphate  (CCO-CYTOSOL)
   Genes: HS03025

5417. myo-Inositol-hexakisphosphate 3-phosphohydrolase, EC 3.1.3.62
   phytate + H2O => D-myo-inositol (1,2,4,5,6)-pentakisphosphate + phosphate  (CCO-CYTOSOL)
   Genes: HS03025

5418. 5-Diphosphoinositol pentakisphosphate diphosphohydrolase, EC 3.6.1.52
   1D-myoinositol 5-diphosphate 1,2,3,4,6-pentakisphosphate + H2O <=> phytate + phosphate + H+  (CCO-CYTOSOL)
   Genes: (HS03602) or (HS04604) or (HS05381) or (HS10696)

5419. 3.6.3.34-RXN-FERRIC-ENTEROBACTIN-COMPLEX/ATP/WATER//FERRIC-ENTEROBACTIN-COMPLEX/ADP/Pi/PROTON.81.
   ferric enterobactin complex [CCO-EXTRACELLULAR] + ATP [CCO-CYTOSOL] + H2O [CCO-CYTOSOL] => ferric enterobactin complex [CCO-CYTOSOL] + ADP [CCO-CYTOSOL] + phosphate [CCO-CYTOSOL] + H+ [CCO-CYTOSOL]

5420. RXN0-6938, EC 3.1.1.-
   ferric enterobactin complex + H2O => ferric (2,3-dihydroxybenzoylserine)3  (CCO-CYTOSOL)
   Genes: b0585

5421. RXN0-6941, EC 1.16.1.9
   2 ferric (2,3-dihydroxybenzoylserine)3 + NADPH + 9 H+ => 2 Fe2+ + 2 (2,3-dihydroxybenzoylserine)3 + NADP+  (CCO-CYTOSOL)
   Genes: b3070

5422. 3.6.3.34-RXN-FERRIC-CITRATE-COMPLEX/ATP/WATER//FERRIC-CITRATE-COMPLEX/ADP/Pi/PROTON.71.
   ferric dicitrate [CCO-EXTRACELLULAR] + ATP [CCO-CYTOSOL] + H2O [CCO-CYTOSOL] => ferric dicitrate [CCO-CYTOSOL] + ADP [CCO-CYTOSOL] + phosphate [CCO-CYTOSOL] + H+ [CCO-CYTOSOL]

5423. 3.6.3.34-RXN-CPD0-2482/ATP/WATER//CPD0-2482/ADP/Pi/PROTON.45.
   ferric (2,3-dihydroxybenzoylserine)3 [CCO-EXTRACELLULAR] + ATP [CCO-CYTOSOL] + H2O [CCO-CYTOSOL] => ferric (2,3-dihydroxybenzoylserine)3 [CCO-CYTOSOL] + ADP [CCO-CYTOSOL] + phosphate [CCO-CYTOSOL] + H+ [CCO-CYTOSOL]

5424. 3.6.3.34-RXN-CPD-17082/ATP/WATER//CPD-17082/ADP/Pi/PROTON.45.
   ferric N-(2,3-dihydroxybenzoyl)-L-serine [CCO-EXTRACELLULAR] + ATP [CCO-CYTOSOL] + H2O [CCO-CYTOSOL] => ferric N-(2,3-dihydroxybenzoyl)-L-serine [CCO-CYTOSOL] + ADP [CCO-CYTOSOL] + phosphate [CCO-CYTOSOL] + H+ [CCO-CYTOSOL]

5425. 3.6.3.34-RXN-CPD0-621/ATP/WATER//CPD0-621/ADP/Pi/PROTON.43.
   ferric coprogen [CCO-EXTRACELLULAR] + ATP [CCO-CYTOSOL] + H2O [CCO-CYTOSOL] => ferric coprogen [CCO-CYTOSOL] + ADP [CCO-CYTOSOL] + phosphate [CCO-CYTOSOL] + H+ [CCO-CYTOSOL]